Polyunsaturated fatty acid biosynthesis in an organism or community that the file does not name
Subsystem of athaliana (AuReMe/aureme_docker), a genome-scale metabolic model of an organism or community that the file does not name. It holds 28 reactions and 33 genes.

1. 3-oxoacyl-(acyl-carrier protein) reductase, chloroplast / 3-ketoacyl-acyl carrier protein reductase, EC 1.1.1.100
   3-Oxostearoyl-CoA + NADPH + H+_c => 3-Hydroxyoctadecanoyl-CoA + NADP+  (cytosol)
   Genes: P33207_AT1G24360 or F4I228_AT1G63380 or F4I227_AT1G63380 or Q9SH24_AT1G63380 or Q0WUW5_AT1G63380 or Q9SQR4_AT3G03980 or Q94F44_AT3G03980 or Q9SQR2_AT3G04000 or Q94AT6_AT3G04000 or Q9SVQ9_AT4G13180

2. PAS2 (PASTICCINO 2), EC 4.2.1.-
   3-Hydroxyoctadecanoyl-CoA => (2E)-Octadecenoyl-CoA + H2O_c  (cytosol)
   Genes: Q8VZB2_AT5G10480 or F4KGW0_AT5G10480

3. acyl-CoA thioesterase family protein, EC 3.1.2.2
   Stearoyl-CoA + H2O_c => CoA_c + Octadecanoic acid  (cytosol)
   Genes: Q8GYW7_AT1G01710 or F4HU51_AT1G01710 or Q56XD4_AT1G01710

4. acyl-CoA thioesterase family protein, EC 3.1.2.2
   Eicosanoyl-CoA + H2O_c => CoA_c + Icosanoic acid  (cytosol)
   Genes: Q8GYW7_AT1G01710 or F4HU51_AT1G01710 or Q56XD4_AT1G01710

5. acyl-CoA thioesterase family protein, EC 3.1.2.2
   Oleoyl-CoA + H2O_c => CoA_c + (9Z)-Octadecenoic acid  (cytosol)
   Genes: Q8GYW7_AT1G01710 or F4HU51_AT1G01710 or Q56XD4_AT1G01710

6. acyl-CoA thioesterase family protein, EC 3.1.2.2
   Linoleoyl-CoA + H2O_c => CoA_c + Linoleate  (cytosol)
   Genes: Q8GYW7_AT1G01710 or F4HU51_AT1G01710 or Q56XD4_AT1G01710

7. acyl-CoA thioesterase family protein, EC 3.1.2.2
   (9Z,12Z,15Z)-Octadecatrienoyl-CoA + H2O_c => CoA_c + (9Z,12Z,15Z)-Octadecatrienoic acid  (cytosol)
   Genes: Q8GYW7_AT1G01710 or F4HU51_AT1G01710 or Q56XD4_AT1G01710

8. acyl-CoA thioesterase family protein, EC 3.1.2.2
   (5Z,8Z,11Z,14Z,17Z)-Icosapentaenoyl-CoA + H2O_c => CoA_c + (5Z,8Z,11Z,14Z,17Z)-Icosapentaenoic acid  (cytosol)
   Genes: Q8GYW7_AT1G01710 or F4HU51_AT1G01710 or Q56XD4_AT1G01710

9. acyl-CoA thioesterase family protein, EC 3.1.2.2
   (4Z,7Z,10Z,13Z,16Z,19Z)-Docosahexaenoyl-CoA + H2O_c => CoA_c + (4Z,7Z,10Z,13Z,16Z,19Z)-Docosahexaenoic acid  (cytosol)
   Genes: Q8GYW7_AT1G01710 or F4HU51_AT1G01710 or Q56XD4_AT1G01710

10. acyl-CoA thioesterase family protein, EC 3.1.2.2
   gamma-Linolenoyl-CoA + H2O_c => CoA_c + (6Z,9Z,12Z)-Octadecatrienoic acid  (cytosol)
   Genes: Q8GYW7_AT1G01710 or F4HU51_AT1G01710 or Q56XD4_AT1G01710

11. acyl-CoA thioesterase family protein, EC 3.1.2.2
   8,11,14-Eicosatrienoyl-CoA + H2O_c => CoA_c + (8Z,11Z,14Z)-Icosatrienoic acid  (cytosol)
   Genes: Q8GYW7_AT1G01710 or F4HU51_AT1G01710 or Q56XD4_AT1G01710

12. acyl-CoA thioesterase family protein, EC 3.1.2.2
   Arachidonyl-CoA + H2O_c => CoA_c + (5Z,8Z,11Z,14Z)-Icosatetraenoic acid  (cytosol)
   Genes: Q8GYW7_AT1G01710 or F4HU51_AT1G01710 or Q56XD4_AT1G01710

13. acyl-CoA thioesterase family protein, EC 3.1.2.-
   Docosanoyl-CoA + H2O_c => CoA_c + Docosanoic acid  (cytosol)
   Genes: B3H5Z2_AT4G00520 or Q5FYU1_AT4G00520 or O65261_AT4G00520

14. acyl-CoA thioesterase family protein, EC 3.1.2.-
   Tetracosanoyl-CoA + H2O_c => CoA_c + Tetracosanoic acid  (cytosol)
   Genes: B3H5Z2_AT4G00520 or Q5FYU1_AT4G00520 or O65261_AT4G00520

15. acyl-CoA thioesterase family protein, EC 3.1.2.-
   Icosenoyl-CoA + H2O_c => CoA_c + Icosenoic acid  (cytosol)
   Genes: B3H5Z2_AT4G00520 or Q5FYU1_AT4G00520 or O65261_AT4G00520

16. acyl-CoA thioesterase family protein, EC 3.1.2.-
   Docosenoyl-CoA + H2O_c => CoA_c + (13Z)-Docosenoic acid  (cytosol)
   Genes: B3H5Z2_AT4G00520 or Q5FYU1_AT4G00520 or O65261_AT4G00520

17. acyl-CoA thioesterase family protein, EC 3.1.2.-
   Tetracosenoyl-CoA + H2O_c => CoA_c + (15Z)-Tetracosenoic acid  (cytosol)
   Genes: B3H5Z2_AT4G00520 or Q5FYU1_AT4G00520 or O65261_AT4G00520

18. acyl-CoA thioesterase family protein, EC 3.1.2.-
   (7Z,10Z,13Z,16Z,19Z)-Docosapentaenoyl-CoA + H2O_c => CoA_c + (7Z,10Z,13Z,16Z,19Z)-Docosa-7,10,13,16,19-pentaenoic acid  (cytosol)
   Genes: B3H5Z2_AT4G00520 or Q5FYU1_AT4G00520 or O65261_AT4G00520

19. acyl-CoA thioesterase family protein, EC 3.1.2.-
   (11Z,14Z)-Icosadienoyl-CoA + H2O_c => CoA_c + Icosadienoic acid  (cytosol)
   Genes: B3H5Z2_AT4G00520 or Q5FYU1_AT4G00520 or O65261_AT4G00520

20. acyl-CoA thioesterase family protein, EC 3.1.2.-
   (7Z,10Z,13Z,16Z)-Docosatetraenoyl-CoA + H2O_c => CoA_c + 7,10,13,16-Docosatetraenoic acid  (cytosol)
   Genes: B3H5Z2_AT4G00520 or Q5FYU1_AT4G00520 or O65261_AT4G00520

21. acyl-CoA thioesterase family protein, EC 3.1.2.-
   (11Z,14Z,17Z)-Icosatrienoyl-CoA + H2O_c => CoA_c + Icosatrienoic acid  (cytosol)
   Genes: B3H5Z2_AT4G00520 or Q5FYU1_AT4G00520 or O65261_AT4G00520

22. acyl-CoA thioesterase family protein, EC 3.1.2.-
   (13Z,16Z)-Docosadi-13,16-enoyl-CoA + H2O_c => CoA_c + 13,16-Docosadienoic acid  (cytosol)
   Genes: B3H5Z2_AT4G00520 or Q5FYU1_AT4G00520 or O65261_AT4G00520

23. ATTSC13/CER10/ECR/TSC13 (ENOYL-COA REDUCTASE); 3-oxo-5-alpha-steroid 4-dehydrogenase/ fatty acid elongase/ trans-2-enoyl-CoA reductase (NADPH), EC 1.3.1.-
   (2E)-Octadecenoyl-CoA + NADPH + H+_c => Stearoyl-CoA + NADP+  (cytosol)
   Genes: Q9M2U2_AT3G55360

24. 3-oxoacyl-(acyl-carrier protein) reductase, chloroplast / 3-ketoacyl-acyl carrier protein reductase, EC 1.1.1.100
   3-Oxostearoyl-[acp] + NADPH + H+_c => 3-Hydroxyoctadecanoyl-[acp] + NADP+  (cytosol)
   Genes: P33207_AT1G24360 or F4I228_AT1G63380 or F4I227_AT1G63380 or Q9SH24_AT1G63380 or Q0WUW5_AT1G63380 or Q9SQR4_AT3G03980 or Q94F44_AT3G03980 or Q9SQR2_AT3G04000 or Q94AT6_AT3G04000 or Q9SVQ9_AT4G13180

25. beta-hydroxyacyl-ACP dehydratase, putative, EC 4.2.1.-
   3-Hydroxyoctadecanoyl-[acp] => (2E)-Octadecenoyl-[acp] + H2O_c  (cytosol)
   Genes: Q9SIE3_AT2G22230 or Q8LBU6_AT2G22230 or Q9LX13_AT5G10160 or Q8VZB2_AT5G10480 or F4KGW0_AT5G10480

26. MOD1 (MOSAIC DEATH 1); enoyl-[acyl-carrier-protein] reductase (NADH)/ oxidoreductase, EC 1.3.1.-
   (2E)-Octadecenoyl-[acp] + NADH + H+_c <=> Octadecanoyl-[acyl-carrier protein] + NAD+  (cytosol)
   Genes: Q9SLA8_AT2G05990 or Q9M2U2_AT3G55360

27. ACX3 (ACYL-COA OXIDASE 3); acyl-CoA oxidase, EC 1.3.3.6
   (6Z,9Z,12Z,15Z,18Z,21Z)-Tetracosahexaenoyl-CoA + FAD => (2E,6Z,9Z,12Z,15Z,18Z,21Z)-Tetracosahepta-2,6,9,12,15,18,21-enoyl-CoA + FADH2  (cytosol)
   Genes: P0CZ23_AT1G06290 or Q9LMI7_AT1G06310 or Q9ZQP2_AT2G35690 or Q96329_AT3G51840 or Q56WB3_AT3G51840 or O65202_AT4G16760 or F4JMK8_AT4G16760 or O65201_AT5G65110 or F4KGI8_AT5G65110 or B9DG77_AT5G65110

28. ACX3 (ACYL-COA OXIDASE 3); acyl-CoA oxidase, EC 1.3.3.6
   (6Z,9Z,12Z,15Z,18Z)-Tetracosapentaenoyl-CoA + FAD => (2E,6Z,9Z,12Z,15Z,18Z)-Tetracosahexa-2,6,9,12,15,18-enoyl-CoA + FADH2  (cytosol)
   Genes: P0CZ23_AT1G06290 or Q9LMI7_AT1G06310 or Q9ZQP2_AT2G35690 or Q96329_AT3G51840 or Q56WB3_AT3G51840 or O65202_AT4G16760 or F4JMK8_AT4G16760 or O65201_AT5G65110 or F4KGI8_AT5G65110 or B9DG77_AT5G65110

Genes: Q8GYW7_AT1G01710, F4HU51_AT1G01710, Q56XD4_AT1G01710, B3H5Z2_AT4G00520, Q5FYU1_AT4G00520, O65261_AT4G00520, P33207_AT1G24360, F4I228_AT1G63380, F4I227_AT1G63380, Q9SH24_AT1G63380, Q0WUW5_AT1G63380, Q9SQR4_AT3G03980, Q94F44_AT3G03980, Q9SQR2_AT3G04000, Q94AT6_AT3G04000, Q9SVQ9_AT4G13180, Q8VZB2_AT5G10480, F4KGW0_AT5G10480, Q9M2U2_AT3G55360, Q9SIE3_AT2G22230, Q8LBU6_AT2G22230, Q9LX13_AT5G10160, Q9SLA8_AT2G05990, P0CZ23_AT1G06290, Q9LMI7_AT1G06310, Q9ZQP2_AT2G35690, Q96329_AT3G51840, Q56WB3_AT3G51840, O65202_AT4G16760, F4JMK8_AT4G16760, O65201_AT5G65110, F4KGI8_AT5G65110, B9DG77_AT5G65110